De Novo Triacylglycerol Biosynthesis TG(14:1(9Z)/20:2(11Z,14Z)/22:1(13Z)) (SMP0088643, PW089662)

Organism: Rattus norvegicus
Category: Metabolic

Description:
A triglyceride (TG, triacylglycerol, TAG, or triacylglyceride) is an ester derived from glycerol and three fatty acids. Triglycerides are the main constituents of body fat in humans and other animals, as well as vegetable fat. They are also present in the blood to enable the bidirectional transference of adipose fat and blood glucose from the liver, and are a major component of human skin oils (Wikipedia). De novo biosynthesis of triglycerides is also known as the phosphatidic acid pathway, and it is mainly associated with the liver and adipose tissue. All membrane-localized enzymes are coloured dark green in the image. First, dihydroxyacetone phosphate (or glycerone phosphate) from glycolysis is used by the cytosolic enzyme glycerol-3-phosphate dehydrogenase [NAD(+)] to synthesize sn-glycerol 3-phosphate. Second, the mitochondrial outer membrane enzyme glycerol-3-phosphate acyltransferase esterifies an acyl-group to the sn-1 position of sn-glycerol 3-phosphate to form 1-acyl-sn-glycerol 3-phosphate (lysophosphatidic acid or LPA). The next three steps are localized to the endoplasmic reticulum membrane. The enzyme 1-acyl-sn-glycerol-3-phosphate acyltransferase converts LPA into phosphatidic acid (1,2-diacyl-sn-glycerol 3-phosphate) by esterifying an acyl-group to the sn-2 position of the glycerol backbone. Next, magnesium-dependent phosphatidate phosphatase catalyzes the conversion of phosphatidic acid into diacylglycerol. Last, the enzyme diacylglycerol O-acyltransferase synthesizes triacylglycerol from diacylglycerol and a fatty acyl-CoA.

Reactions:
1. NADH + Dihydroxyacetone phosphate + Hydrogen Ion => NAD + Glycerol 3-phosphate; catalysed by Glycerol-3-phosphate dehydrogenase [NAD(+)], cytoplasmic (Gpd1l)
2. Myristoleoyl-CoA + Glycerol 3-phosphate => Coenzyme A + LPA(14:1(9Z)/0:0); catalysed by Glycerol-3-phosphate acyltransferase 2, mitochondrial (Gpat2)
3. Transport: LPA(14:1(9Z)/0:0) [Mitochondrial Outer Membrane] => LPA(14:1(9Z)/0:0) [Endoplasmic Reticulum Membrane]
4. LPA(14:1(9Z)/0:0) + Eicosadienoyl-CoA => Coenzyme A + PA(14:1(9Z)/20:2(11Z,14Z)); catalysed by 1-acylglycerol-3-phosphate O-acyltransferase 1
5. PA(14:1(9Z)/20:2(11Z,14Z)) + Water => DG(14:1(9Z)/20:2(11Z,14Z)/0:0) + Phosphate; catalysed by Lipin 2
6. DG(14:1(9Z)/20:2(11Z,14Z)/0:0) + Erucoyl-CoA => Coenzyme A + TG(14:1(9Z)/20:2(11Z,14Z)/22:1(13Z)); catalysed by Diacylglycerol O-acyltransferase (Dgat1)

Linked pathways:
Glycolysis via Dihydroxyacetone phosphate

Proteins:
Glycerol-3-phosphate dehydrogenase [NAD(+)] (Gpd1l, D3ZAP9); Glycerol-3-phosphate acyltransferase 2, mitochondrial (Gpat2, D3ZI76); 1-acylglycerol-3-phosphate O-acyltransferase 1; Lipin 2; Diacylglycerol O-acyltransferase 1 (Dgat1, Q9ERM3)

Metabolites:
Coenzyme A; DG(14:1(9Z)/20:2(11Z,14Z)/0:0); Dihydroxyacetone phosphate; Eicosadienoyl-CoA; Erucoyl-CoA; Glycerol 3-phosphate; Hydrogen Ion; LPA(14:1(9Z)/0:0); Myristoleoyl-CoA; NAD; NADH; PA(14:1(9Z)/20:2(11Z,14Z)); Phosphate; TG(14:1(9Z)/20:2(11Z,14Z)/22:1(13Z)); Water